Organism: Bos taurus
Category: Metabolite Pathway / Metabolic
Propagated by homology from SMP0017436

## Summary
A triglyceride (TG, triacylglycerol, TAG, or triacylglyceride) is an ester derived from glycerol and three fatty acids. Triglycerides are the main constituents of body fat in humans and other animals, as well as vegetable fat. They are also present in the blood to enable the bidirectional transference of adipose fat and blood glucose from the liver, and are a major component of human skin oils. (Wikipedia) De novo biosynthesis of triglycerides is also known as the phosphatidic acid pathway, and it is mainly associated with the liver and adipose tissue. All membrane-localized enzymes are coloured dark green in the image. First, dihydroxyacetone phosphate (or glycerone phosphate) from glycolysis is used by the cytosolic enzyme glycerol-3-phosphate dehydrogenase [NAD(+)] to synthesize sn-glycerol 3-phosphate. Second, the mitochondrial outer membrane enzyme glycerol-3-phosphate acyltransferase esterifies an acyl-group to the sn-1 position of sn-glycerol 3-phosphate to form 1-acyl-sn-glycerol 3-phosphate (lysophosphatidic acid or LPA). The next three steps are localized to the endoplasmic reticulum membrane. The enzyme 1-acyl-sn-glycerol-3-phosphate acyltransferase converts LPA into phosphatidic acid (1,2-diacyl-sn-glycerol 3-phosphate) by esterifying an acyl-group to the sn-2 position of the glycerol backbone. Next, magnesium-dependent phosphatidate phosphatase catalyzes the conversion of phosphatidic acid into diacylglycerol. Last, the enzyme diacylglycerol O-acyltransferase synthesizes triacylglycerol from diacylglycerol and a fatty acyl-CoA.

## Reactions among these elements
1. Dihydroxyacetone phosphate + NADH => Glycerol 3-phosphate + NAD; catalysed by Glycerol-3-phosphate dehydrogenase [NAD(+)], cytoplasmic (GPD1)
2. Pentadecanoyl-CoA + Glycerol 3-phosphate => Coenzyme A + LysoPA(15:0/0:0); catalysed by Glycerol-3-phosphate acyltransferase (GNPAT), glycerol-3-phosphate acyltransferase
3. LysoPA(15:0/0:0) + Osbondoyl-CoA => Coenzyme A + PA(15:0/22:5(4Z,7Z,10Z,13Z,16Z)); catalysed by 1-Acyl-sn-glycerol-3-phosphate acyltransferase (AGPAT1)
4. PA(15:0/22:5(4Z,7Z,10Z,13Z,16Z)) + Water => DG(15:0/22:5(4Z,7Z,10Z,13Z,16Z)/0:0) + Phosphate; catalysed by Phosphatidate phosphatase
5. DG(15:0/22:5(4Z,7Z,10Z,13Z,16Z)/0:0) + Docosanoyl-CoA => TG(15:0/22:5(4Z,7Z,10Z,13Z,16Z)/22:0) + Coenzyme A; catalysed by Diacylglycerol O-acyltransferase

## Proteins
Glycerol-3-phosphate dehydrogenase [NAD(+)], cytoplasmic (GPD1, Q5EA88)

## Metabolites
Coenzyme A; DG(15:0/22:5(4Z,7Z,10Z,13Z,16Z)/0:0); Dihydroxyacetone phosphate; Docosanoyl-CoA; Glycerol 3-phosphate; Hydrogen Ion; LysoPA(15:0/0:0); NAD; NADH; Osbondoyl-CoA; PA(15:0/22:5(4Z,7Z,10Z,13Z,16Z)); Pentadecanoyl-CoA; Phosphate; TG(15:0/22:5(4Z,7Z,10Z,13Z,16Z)/22:0); Water

## References
PMID 16305752, PMID 16276094, PMID 11860120, PMID 19393038, PMID 11827942, PMID 12077321

Pathway: De Novo Triacylglycerol Biosynthesis TG(15:0/22:5(4Z,7Z,10Z,13Z,16Z)/22:0) (SMP0151679)